Pathway: Biosynthesis of amino acids - Vibrio parahaemolyticus O1:K33 CDC_K4557
KEGG pathway vpk01230
Organism: Vibrio parahaemolyticus O1:K33 CDC_K4557 (Prokaryotes > Bacteria > other Gammaproteobacteria > Vibrio)
The steps and any description are KEGG's general ones. This genome's genes are matched to them by orthology.
Only part of this genome's gene assignments is listed here.
Class: Pathway map

This map presents a modular architecture of the biosynthesis pathways of twenty amino acids, which may be viewed as consisting of the core part and its extensions. The core part is the KEGG module for conversion of three-carbon compounds from glyceraldehyde-3P to pyruvate, together with the pathways around serine and glycine. This KEGG module is the most conserved one in the KEGG MODULE database and is found in almost all the completely sequenced genomes. The extensions are the pathways containing the reaction modules RM001, RM033, RM032, and RM002 for biosynthesis of branched-chain amino acids (left) and basic amino acids (bottom), and the pathways for biosynthesis of histidine and aromatic amino acids (top right). It is interesting to note that the so-called essential amino acids that cannot be synthesized in human and other organisms generally appear in these extensions. Furthermore, the bottom extension of basic amino acids appears to be most divergent containing multiple pathways for lysine biosynthesis and multiple gene sets for arginine biosynthesis.

Valine/isoleucine biosynthesis, pyruvate => valine / 2-oxobutanoate => isoleucine (module M00019, complete in this genome):
Step 1: Pyruvate => (S)-2-Acetolactate. (S)-2-Acetolactate + CO2 <=> 2 Pyruvate (R00226, EC 2.2.1.6). Catalysed by acetolactate synthase I/II/III large subunit: M636_20005, M636_21945; acetolactate synthase I/III small subunit: ilvH (M636_20000); acetolactate synthase II small subunit: M636_21940.
Step 2: (S)-2-Acetolactate <=> 3-Hydroxy-3-methyl-2-oxobutanoic acid (R05071, EC 1.1.1.86). Catalysed by ketol-acid reductoisomerase: M636_21645.
Step 3: 3-Hydroxy-3-methyl-2-oxobutanoic acid => (R)-2,3-Dihydroxy-3-methylbutanoate. (R)-2,3-Dihydroxy-3-methylbutanoate + NADP+ <=> 3-Hydroxy-3-methyl-2-oxobutanoic acid + NADPH + H+ (R04440, EC 1.1.1.86). Catalysed by ketol-acid reductoisomerase: M636_21645.
  Alternative to steps 2-3: (S)-2-Acetolactate => (R)-2,3-Dihydroxy-3-methylbutanoate. (R)-2,3-Dihydroxy-3-methylbutanoate + NADP+ <=> (S)-2-Acetolactate + NADPH + H+ (R04439, EC 1.1.1.86). Catalysed by ketol-acid reductoisomerase: M636_21645.
Step 4: (R)-2,3-Dihydroxy-3-methylbutanoate => 3-Methyl-2-oxobutanoic acid. (R)-2,3-Dihydroxy-3-methylbutanoate <=> 3-Methyl-2-oxobutanoic acid + H2O (R04441, EC 4.2.1.9). Catalysed by dihydroxy-acid dehydratase: M636_21930.
Step 5: 3-Methyl-2-oxobutanoic acid <=> L-Valine. L-Valine + 2-Oxoglutarate <=> 3-Methyl-2-oxobutanoic acid + L-Glutamate (R01214, EC 2.6.1.42). Catalysed by branched-chain amino acid aminotransferase: M636_21935.
Step 6: New starting compound: 2-Oxobutanoate => (S)-2-Aceto-2-hydroxybutanoate. Pyruvate + 2-Oxobutanoate <=> (S)-2-Aceto-2-hydroxybutanoate + CO2 (R08648, EC 2.2.1.6). Catalysed by acetolactate synthase I/II/III large subunit: M636_20005, M636_21945; acetolactate synthase I/III small subunit: ilvH; acetolactate synthase II small subunit: M636_21940.
Step 7: (S)-2-Aceto-2-hydroxybutanoate <=> (R)-3-Hydroxy-3-methyl-2-oxopentanoate (R05069, EC 1.1.1.86). Catalysed by ketol-acid reductoisomerase: M636_21645.
Step 8: (R)-3-Hydroxy-3-methyl-2-oxopentanoate => (R)-2,3-Dihydroxy-3-methylpentanoate. (R)-2,3-Dihydroxy-3-methylpentanoate + NADP+ <=> (R)-3-Hydroxy-3-methyl-2-oxopentanoate + NADPH + H+ (R05068, EC 1.1.1.86). Catalysed by ketol-acid reductoisomerase: M636_21645.
Step 9: (R)-2,3-Dihydroxy-3-methylpentanoate => (S)-3-Methyl-2-oxopentanoic acid. (R)-2,3-Dihydroxy-3-methylpentanoate <=> (S)-3-Methyl-2-oxopentanoic acid + H2O (R05070, EC 4.2.1.9). Catalysed by dihydroxy-acid dehydratase: M636_21930.
Step 10: (S)-3-Methyl-2-oxopentanoic acid <=> L-Isoleucine. L-Isoleucine + 2-Oxoglutarate <=> (S)-3-Methyl-2-oxopentanoic acid + L-Glutamate (R02199, EC 2.6.1.42). Catalysed by branched-chain amino acid aminotransferase: M636_21935.

Lysine biosynthesis, succinyl-DAP pathway, aspartate => lysine (module M00016, complete in this genome):
Step 1: L-Aspartate => 4-Phospho-L-aspartate. ATP + L-Aspartate <=> ADP + 4-Phospho-L-aspartate (R00480, EC 2.7.2.4). Catalysed by aspartate kinase: M636_08225, M636_09170, M636_13475; bifunctional aspartokinase / homoserine dehydrogenase 1: thrA (M636_19355); bifunctional aspartokinase / homoserine dehydrogenase 2: metL (M636_23645).
Step 2: 4-Phospho-L-aspartate => L-Aspartate 4-semialdehyde. L-Aspartate 4-semialdehyde + Orthophosphate + NADP+ <=> 4-Phospho-L-aspartate + NADPH + H+ (R02291, EC 1.2.1.11). Catalysed by aspartate-semialdehyde dehydrogenase: M636_10960, M636_11225.
Step 3: L-Aspartate 4-semialdehyde => (2S,4S)-4-Hydroxy-2,3,4,5-tetrahydrodipicolinate. L-Aspartate 4-semialdehyde + Pyruvate <=> (2S,4S)-4-Hydroxy-2,3,4,5-tetrahydrodipicolinate + H2O (R10147, EC 4.3.3.7). Catalysed by 4-hydroxy-tetrahydrodipicolinate synthase: M636_10560.
Step 4: (2S,4S)-4-Hydroxy-2,3,4,5-tetrahydrodipicolinate => 2,3,4,5-Tetrahydrodipicolinate. 2,3,4,5-Tetrahydrodipicolinate + NAD+ + H2O <=> (2S,4S)-4-Hydroxy-2,3,4,5-tetrahydrodipicolinate + NADH + H+ (R04198, EC 1.17.1.8). Catalysed by 4-hydroxy-tetrahydrodipicolinate reductase: M636_19475. Alternatively: 2,3,4,5-Tetrahydrodipicolinate + NADP+ + H2O <=> (2S,4S)-4-Hydroxy-2,3,4,5-tetrahydrodipicolinate + NADPH + H+ (R04199, EC 1.17.1.8). Catalysed by 4-hydroxy-tetrahydrodipicolinate reductase: M636_19475.
Step 5: 2,3,4,5-Tetrahydrodipicolinate => N-Succinyl-2-L-amino-6-oxoheptanedioate. Succinyl-CoA + 2,3,4,5-Tetrahydrodipicolinate + H2O <=> CoA + N-Succinyl-2-L-amino-6-oxoheptanedioate (R04365, EC 2.3.1.117). Catalysed by 2,3,4,5-tetrahydropyridine-2,6-dicarboxylate N-succinyltransferase: M636_10030.
Step 6: N-Succinyl-2-L-amino-6-oxoheptanedioate => N-Succinyl-LL-2,6-diaminoheptanedioate. N-Succinyl-LL-2,6-diaminoheptanedioate + 2-Oxoglutarate <=> N-Succinyl-2-L-amino-6-oxoheptanedioate + L-Glutamate (R04475, EC 2.6.1.17). Catalysed by acetylornithine/N-succinyldiaminopimelate aminotransferase: argD (M636_23490).
Step 7: N-Succinyl-LL-2,6-diaminoheptanedioate => LL-2,6-Diaminoheptanedioate. N-Succinyl-LL-2,6-diaminoheptanedioate + H2O <=> Succinate + LL-2,6-Diaminoheptanedioate (R02734, EC 3.5.1.18). Catalysed by succinyl-diaminopimelate desuccinylase: M636_10580.
Step 8: LL-2,6-Diaminoheptanedioate <=> meso-2,6-Diaminoheptanedioate (R02735, EC 5.1.1.7). Catalysed by diaminopimelate epimerase: dapF (M636_22360).
Step 9: meso-2,6-Diaminoheptanedioate => L-Lysine. meso-2,6-Diaminoheptanedioate <=> L-Lysine + CO2 (R00451, EC 4.1.1.20). Catalysed by diaminopimelate decarboxylase: M636_07120, M636_22355.

Methionine biosynthesis, aspartate => homoserine => methionine (module M00017, complete in this genome):
Step 1: L-Aspartate => 4-Phospho-L-aspartate. Reaction R00480 (M636_08225, M636_09170, M636_13475, thrA, metL), as in step 1 of module M00016.
Step 2: 4-Phospho-L-aspartate => L-Aspartate 4-semialdehyde. Reaction R02291 (M636_10960, M636_11225), as in step 2 of module M00016.
Step 3: L-Aspartate 4-semialdehyde => L-Homoserine. L-Homoserine + NAD+ <=> L-Aspartate 4-semialdehyde + NADH + H+ (R01773, EC 1.1.1.3). Catalysed by bifunctional aspartokinase / homoserine dehydrogenase 1: thrA; bifunctional aspartokinase / homoserine dehydrogenase 2: metL. Alternatively: L-Homoserine + NADP+ <=> L-Aspartate 4-semialdehyde + NADPH + H+ (R01775, EC 1.1.1.3). Catalysed by bifunctional aspartokinase / homoserine dehydrogenase 1: thrA; bifunctional aspartokinase / homoserine dehydrogenase 2: metL.
Step 4: L-Homoserine => O-Succinyl-L-homoserine. Succinyl-CoA + L-Homoserine <=> CoA + O-Succinyl-L-homoserine (R01777, EC 2.3.1.46). Catalysed by homoserine O-succinyltransferase/O-acetyltransferase: M636_13325.
Step 5: O-Succinyl-L-homoserine => L-Cystathionine. O-Succinyl-L-homoserine + L-Cysteine <=> L-Cystathionine + Succinate (R03260, EC 2.5.1.48). Catalysed by cystathionine gamma-synthase: M636_23640.
Step 6: From the product of step 3: L-Homoserine => O-Phospho-L-homoserine. ATP + L-Homoserine <=> ADP + O-Phospho-L-homoserine (R01771, EC 2.7.1.39). Catalysed by homoserine kinase: M636_19350; homoserine kinase type II: M636_12800.
Step 7: O-Phospho-L-homoserine => L-Cystathionine. Reaction R13363.
Step 8: L-Cystathionine => L-Homocysteine. L-Cystathionine + H2O <=> L-Homocysteine + Ammonia + Pyruvate (R01286, EC 4.4.1.13). Catalysed by cysteine-S-conjugate beta-lyase: M636_15880.
Step 9: L-Homocysteine => L-Methionine. 5-Methyltetrahydrofolate + L-Homocysteine <=> Tetrahydrofolate + L-Methionine (R00946, EC 2.1.1.13). Catalysed by 5-methyltetrahydrofolate--homocysteine methyltransferase: metH (M636_08220). Alternatively: 5-Methyltetrahydropteroyltri-L-glutamate + L-Homocysteine <=> Tetrahydropteroyltri-L-glutamate + L-Methionine (R04405, EC 2.1.1.14). Catalysed by 5-methyltetrahydropteroyltriglutamate--homocysteine methyltransferase: M636_11875, M636_11955.

Histidine biosynthesis, PRPP => histidine (module M00026, complete in this genome):
Step 1: 5-Phospho-alpha-D-ribose 1-diphosphate => 1-(5-Phospho-D-ribosyl)-ATP. 1-(5-Phospho-D-ribosyl)-ATP + Diphosphate <=> ATP + 5-Phospho-alpha-D-ribose 1-diphosphate (R01071, EC 2.4.2.17). Catalysed by ATP phosphoribosyltransferase: hisG (M636_16100).
Step 2: 1-(5-Phospho-D-ribosyl)-ATP => Phosphoribosyl-AMP. 1-(5-Phospho-D-ribosyl)-ATP + H2O <=> Phosphoribosyl-AMP + Diphosphate (R04035, EC 3.6.1.31). Catalysed by phosphoribosyl-AMP cyclohydrolase / phosphoribosyl-ATP pyrophosphohydrolase: M636_16065.
Step 3: Phosphoribosyl-AMP => 5-(5-Phospho-D-ribosylaminoformimino)-1-(5-phosphoribosyl)-imidazole-4-carboxamide. Phosphoribosyl-AMP + H2O <=> 5-(5-Phospho-D-ribosylaminoformimino)-1-(5-phosphoribosyl)-imidazole-4-carboxamide (R04037, EC 3.5.4.19). Catalysed by phosphoribosyl-AMP cyclohydrolase / phosphoribosyl-ATP pyrophosphohydrolase: M636_16065.
Step 4: 5-(5-Phospho-D-ribosylaminoformimino)-1-(5-phosphoribosyl)-imidazole-4-carboxamide <=> N-(5'-Phospho-D-1'-ribulosylformimino)-5-amino-1-(5''-phospho-D-ribosyl)-4-imidazolecarboxamide (R04640, EC 5.3.1.16). Catalysed by phosphoribosylformimino-5-aminoimidazole carboxamide ribotide isomerase: M636_16075.
Step 5: N-(5'-Phospho-D-1'-ribulosylformimino)-5-amino-1-(5''-phospho-D-ribosyl)-4-imidazolecarboxamide => D-erythro-1-(Imidazol-4-yl)glycerol 3-phosphate. N-(5'-Phospho-D-1'-ribulosylformimino)-5-amino-1-(5''-phospho-D-ribosyl)-4-imidazolecarboxamide + L-Glutamine <=> D-erythro-1-(Imidazol-4-yl)glycerol 3-phosphate + 1-(5'-Phosphoribosyl)-5-amino-4-imidazolecarboxamide + L-Glutamate (R04558, EC 4.3.2.10). Catalysed by imidazole glycerol-phosphate synthase subunit HisF: M636_16070; imidazole glycerol-phosphate synthase subunit HisH: M636_16080.
Step 6: D-erythro-1-(Imidazol-4-yl)glycerol 3-phosphate => 3-(Imidazol-4-yl)-2-oxopropyl phosphate. D-erythro-1-(Imidazol-4-yl)glycerol 3-phosphate <=> 3-(Imidazol-4-yl)-2-oxopropyl phosphate + H2O (R03457, EC 4.2.1.19). Catalysed by imidazoleglycerol-phosphate dehydratase / histidinol-phosphatase: M636_16085.
Step 7: 3-(Imidazol-4-yl)-2-oxopropyl phosphate => L-Histidinol phosphate. L-Histidinol phosphate + 2-Oxoglutarate <=> 3-(Imidazol-4-yl)-2-oxopropyl phosphate + L-Glutamate (R03243, EC 2.6.1.9). Catalysed by histidinol-phosphate aminotransferase: M636_16090.
Step 8: L-Histidinol phosphate => L-Histidinol. L-Histidinol phosphate + H2O <=> L-Histidinol + Orthophosphate (R03013, EC 3.1.3.15). Catalysed by imidazoleglycerol-phosphate dehydratase / histidinol-phosphatase: M636_16085.
Step 9: L-Histidinol => L-Histidinal. L-Histidinol + NAD+ <=> L-Histidinal + NADH + H+ (R03012, EC 1.1.1.23). Catalysed by histidinol dehydrogenase: hisD (M636_16095).
Step 10: L-Histidinal => L-Histidine. L-Histidinal + H2O + NAD+ <=> L-Histidine + NADH + H+ (R01163, EC 1.1.1.23). Catalysed by histidinol dehydrogenase: hisD.

Shikimate pathway, phosphoenolpyruvate + erythrose-4P => chorismate (module M00022, complete in this genome):
Step 1: Phosphoenolpyruvate + D-Erythrose 4-phosphate => 2-Dehydro-3-deoxy-D-arabino-heptonate 7-phosphate. Phosphoenolpyruvate + D-Erythrose 4-phosphate + H2O <=> 2-Dehydro-3-deoxy-D-arabino-heptonate 7-phosphate + Orthophosphate (R01826, EC 2.5.1.54). Catalysed by 3-deoxy-7-phosphoheptulonate synthase: M636_05310, M636_13980, M636_19110.
Step 2: 2-Dehydro-3-deoxy-D-arabino-heptonate 7-phosphate => 3-Dehydroquinate. 2-Dehydro-3-deoxy-D-arabino-heptonate 7-phosphate <=> 3-Dehydroquinate + Orthophosphate (R03083, EC 4.2.3.4). Catalysed by 3-dehydroquinate synthase: aroB (M636_23745).
Step 3: 3-Dehydroquinate => 3-Dehydroshikimate. 3-Dehydroquinate <=> 3-Dehydroshikimate + H2O (R03084, EC 4.2.1.10). Catalysed by 3-dehydroquinate dehydratase II: M636_23040.
Step 4: 3-Dehydroshikimate => Shikimate. Shikimate + NADP+ <=> 3-Dehydroshikimate + NADPH + H+ (R02413, EC 1.1.1.25). Catalysed by shikimate dehydrogenase: aroE (M636_22070).
Step 5: Shikimate => Shikimate 3-phosphate. ATP + Shikimate <=> ADP + Shikimate 3-phosphate (R02412, EC 2.7.1.71). Catalysed by shikimate kinase: aroK (M636_23740).
Step 6: Shikimate 3-phosphate => 5-O-(1-Carboxyvinyl)-3-phosphoshikimate. Phosphoenolpyruvate + Shikimate 3-phosphate <=> Orthophosphate + 5-O-(1-Carboxyvinyl)-3-phosphoshikimate (R03460, EC 2.5.1.19). Catalysed by 3-phosphoshikimate 1-carboxyvinyltransferase: M636_16585.
Step 7: 5-O-(1-Carboxyvinyl)-3-phosphoshikimate => Chorismate. 5-O-(1-Carboxyvinyl)-3-phosphoshikimate <=> Chorismate + Orthophosphate (R01714, EC 4.2.3.5). Catalysed by chorismate synthase: M636_10915.

Tryptophan biosynthesis, chorismate => tryptophan (module M00023, complete in this genome):
Step 1: Chorismate => Anthranilate. Chorismate + Ammonia <=> Anthranilate + Pyruvate + H2O (R00985, EC 4.1.3.27). Catalysed by anthranilate synthase component I: M636_12035; anthranilate synthase component II: M636_12030. Alternatively: Chorismate + L-Glutamine <=> Anthranilate + Pyruvate + L-Glutamate (R00986, EC 4.1.3.27). Catalysed by anthranilate synthase component I: M636_12035; anthranilate synthase component II: M636_12030.
Step 2: Anthranilate => N-(5-Phospho-D-ribosyl)anthranilate. N-(5-Phospho-D-ribosyl)anthranilate + Diphosphate <=> Anthranilate + 5-Phospho-alpha-D-ribose 1-diphosphate (R01073, EC 2.4.2.18). Catalysed by anthranilate phosphoribosyltransferase: M636_12025.
Step 3: N-(5-Phospho-D-ribosyl)anthranilate <=> 1-(2-Carboxyphenylamino)-1-deoxy-D-ribulose 5-phosphate (R03509, EC 5.3.1.24). Catalysed by indole-3-glycerol phosphate synthase / phosphoribosylanthranilate isomerase: M636_12020.
Step 4: 1-(2-Carboxyphenylamino)-1-deoxy-D-ribulose 5-phosphate => Indoleglycerol phosphate. 1-(2-Carboxyphenylamino)-1-deoxy-D-ribulose 5-phosphate <=> Indoleglycerol phosphate + CO2 + H2O (R03508, EC 4.1.1.48). Catalysed by indole-3-glycerol phosphate synthase / phosphoribosylanthranilate isomerase: M636_12020.
Step 5: Indoleglycerol phosphate => L-Tryptophan. L-Serine + Indoleglycerol phosphate <=> L-Tryptophan + D-Glyceraldehyde 3-phosphate + H2O (R02722, EC 4.2.1.20). Catalysed by tryptophan synthase alpha chain: M636_12010; tryptophan synthase beta chain: M636_02145, M636_12015.

Glycolysis, core module involving three-carbon compounds (module M00002, complete in this genome):
Step 1: Glycerone phosphate <=> D-Glyceraldehyde 3-phosphate. D-Glyceraldehyde 3-phosphate <=> Glycerone phosphate (R01015, EC 5.3.1.1). Catalysed by triosephosphate isomerase (TIM): M636_20580.
Step 2: D-Glyceraldehyde 3-phosphate <=> 3-Phospho-D-glyceroyl phosphate. D-Glyceraldehyde 3-phosphate + Orthophosphate + NAD+ <=> 3-Phospho-D-glyceroyl phosphate + NADH + H+ (R01061, EC 1.2.1.12). Catalysed by glyceraldehyde 3-phosphate dehydrogenase (phosphorylating): M636_05540, M636_11130.
Step 3: 3-Phospho-D-glyceroyl phosphate <=> 3-Phospho-D-glycerate. ATP + 3-Phospho-D-glycerate <=> ADP + 3-Phospho-D-glyceroyl phosphate (R01512, EC 2.7.2.3). Catalysed by phosphoglycerate kinase: M636_08925.
Step 4: 3-Phospho-D-glycerate <=> 2-Phospho-D-glycerate. 2-Phospho-D-glycerate <=> 3-Phospho-D-glycerate (R01518, EC 5.4.2.12). Catalysed by 2,3-bisphosphoglycerate-independent phosphoglycerate mutase: M636_23285.
Step 5: 2-Phospho-D-glycerate <=> Phosphoenolpyruvate. 2-Phospho-D-glycerate <=> Phosphoenolpyruvate + H2O (R00658, EC 4.2.1.11). Catalysed by enolase 1/2/3: eno (M636_09105).
Step 6: Phosphoenolpyruvate => Pyruvate. ATP + Pyruvate <=> ADP + Phosphoenolpyruvate (R00200, EC 2.7.1.40). Catalysed by pyruvate kinase: M636_03565, M636_11640, M636_19985.

Ornithine biosynthesis, glutamate => ornithine (module M00028, complete in this genome):
Step 1: L-Glutamate => N-Acetyl-L-glutamate. Acetyl-CoA + L-Glutamate <=> CoA + N-Acetyl-L-glutamate (R00259, EC 2.3.1.1). Catalysed by argininosuccinate lyase / amino-acid N-acetyltransferase: M636_23685; amino-acid N-acetyltransferase: M636_10075.
Step 2: N-Acetyl-L-glutamate => N-Acetyl-L-glutamate 5-phosphate. ATP + N-Acetyl-L-glutamate <=> ADP + N-Acetyl-L-glutamate 5-phosphate (R02649, EC 2.7.2.8). Catalysed by acetylglutamate kinase: M636_23675.
Step 3: N-Acetyl-L-glutamate 5-phosphate => N-Acetyl-L-glutamate 5-semialdehyde. N-Acetyl-L-glutamate 5-semialdehyde + Orthophosphate + NADP+ <=> N-Acetyl-L-glutamate 5-phosphate + NADPH + H+ (R03443, EC 1.2.1.38). Catalysed by N-acetyl-gamma-glutamyl-phosphate reductase: M636_23670.
Step 4: N-Acetyl-L-glutamate 5-semialdehyde => N-Acetylornithine. N-Acetylornithine + 2-Oxoglutarate <=> N-Acetyl-L-glutamate 5-semialdehyde + L-Glutamate (R02283, EC 2.6.1.11). Catalysed by acetylornithine/N-succinyldiaminopimelate aminotransferase: argD.
Step 5: N-Acetylornithine => L-Ornithine. N-Acetylornithine + H2O <=> Acetate + L-Ornithine (R00669, EC 3.5.1.16). Catalysed by acetylornithine deacetylase: M636_23665.

Pentose phosphate pathway, non-oxidative phase, fructose-6P => ribose-5P (module M00007, complete in this genome):
Step 1: D-Fructose 6-phosphate + D-Glyceraldehyde 3-phosphate <=> D-Erythrose 4-phosphate + D-Xylulose 5-phosphate (R01067, EC 2.2.1.1). Catalysed by transketolase: M636_05295, M636_08905.
Step 2: D-Erythrose 4-phosphate + D-Fructose 6-phosphate <=> Sedoheptulose 7-phosphate + D-Glyceraldehyde 3-phosphate. Sedoheptulose 7-phosphate + D-Glyceraldehyde 3-phosphate <=> D-Erythrose 4-phosphate + D-Fructose 6-phosphate (R08575, EC 2.2.1.2). Catalysed by transaldolase: M636_05290.
Step 3: Sedoheptulose 7-phosphate + D-Glyceraldehyde 3-phosphate <=> D-Ribose 5-phosphate + D-Xylulose 5-phosphate (R01641, EC 2.2.1.1). Catalysed by transketolase: M636_05295, M636_08905.
Step 4: D-Xylulose 5-phosphate <=> D-Ribulose 5-phosphate. D-Ribulose 5-phosphate <=> D-Xylulose 5-phosphate (R01529, EC 5.1.3.1). Catalysed by ribulose-phosphate 3-epimerase: M636_23760.
Step 5: D-Ribulose 5-phosphate <=> D-Ribose 5-phosphate. D-Ribose 5-phosphate <=> D-Ribulose 5-phosphate (R01056, EC 5.3.1.6). Catalysed by ribose 5-phosphate isomerase A: M636_08970.

Serine biosynthesis, glycerate-3P => serine (module M00020, complete in this genome):
Step 1: 3-Phospho-D-glycerate <=> 3-Phosphonooxypyruvate. 3-Phospho-D-glycerate + NAD+ <=> 3-Phosphonooxypyruvate + NADH + H+ (R01513, EC 1.1.1.95). Catalysed by D-3-phosphoglycerate dehydrogenase / 2-oxoglutarate reductase: M636_08965.
Step 2: 3-Phosphonooxypyruvate <=> O-Phospho-L-serine. O-Phospho-L-serine + 2-Oxoglutarate <=> 3-Phosphonooxypyruvate + L-Glutamate (R04173, EC 2.6.1.52). Catalysed by phosphoserine aminotransferase: M636_15570.
Step 3: O-Phospho-L-serine => L-Serine. O-Phospho-L-serine + H2O <=> L-Serine + Orthophosphate (R00582, EC 3.1.3.3). Catalysed by phosphoserine phosphatase: M636_09795.

Phenylalanine biosynthesis, chorismate => phenylpyruvate => phenylalanine (module M00024, complete in this genome):
Step 1: Chorismate <=> Prephenate (R01715, EC 5.4.99.5). Catalysed by chorismate mutase / prephenate dehydratase: pheA (M636_19065); chorismate mutase / prephenate dehydrogenase: tyrA (M636_19105).
Step 2: Prephenate => Phenylpyruvate. Prephenate <=> Phenylpyruvate + H2O + CO2 (R01373, EC 4.2.1.51, 4.2.1.91). Catalysed by cyclohexadienyl dehydratase: M636_21910; chorismate mutase / prephenate dehydratase: pheA.
Step 3: Phenylpyruvate => L-Phenylalanine. L-Phenylalanine + 2-Oxoglutarate <=> Phenylpyruvate + L-Glutamate (R00694, EC 2.6.1.1, 2.6.1.57, 2.6.1.9). Catalysed by aspartate aminotransferase: M636_04100; histidinol-phosphate aminotransferase: M636_16090; aromatic-amino-acid transaminase: M636_12330.

Tyrosine biosynthesis, chorismate => HPP => tyrosine (module M00025, complete in this genome):
Step 1: Chorismate => Prephenate. Reaction R01715 (pheA, tyrA), as in step 1 of module M00024.
Step 2: Prephenate => 3-(4-Hydroxyphenyl)pyruvate. Prephenate + NAD+ <=> 3-(4-Hydroxyphenyl)pyruvate + CO2 + NADH + H+ (R01728, EC 1.3.1.12). Catalysed by chorismate mutase / prephenate dehydrogenase: tyrA.
Step 3: 3-(4-Hydroxyphenyl)pyruvate => L-Tyrosine. L-Tyrosine + 2-Oxoglutarate <=> 3-(4-Hydroxyphenyl)pyruvate + L-Glutamate (R00734, EC 2.6.1.1, 2.6.1.57, 2.6.1.9). Catalysed by aspartate aminotransferase: M636_04100; histidinol-phosphate aminotransferase: M636_16090; aromatic-amino-acid transaminase: M636_12330.

Citrate cycle, first carbon oxidation, oxaloacetate => 2-oxoglutarate (module M00010, complete in this genome):
Step 1: Oxaloacetate + Acetyl-CoA => Citrate. Citrate + CoA <=> Acetyl-CoA + H2O + Oxaloacetate (R00351, EC 2.3.3.1, 2.3.3.5). Catalysed by citrate synthase: gltA (M636_17575); 2-methylcitrate synthase: M636_13830.
Step 2: Citrate => Isocitrate. Citrate <=> cis-Aconitate + H2O (R01325, EC 4.2.1.3). Catalysed by aconitate hydratase 2 / 2-methylisocitrate dehydratase: M636_09460. Then: Isocitrate <=> cis-Aconitate + H2O (R01900, EC 4.2.1.3). Catalysed by aconitate hydratase 2 / 2-methylisocitrate dehydratase: M636_09460. Alternatively: Citrate <=> Isocitrate (R01324, EC 4.2.1.3). Catalysed by aconitate hydratase 2 / 2-methylisocitrate dehydratase: M636_09460.
Step 3: Isocitrate => 2-Oxoglutarate. Isocitrate + NADP+ <=> Oxalosuccinate + NADPH + H+ (R01899, EC 1.1.1.42). Catalysed by isocitrate dehydrogenase: M636_16630. Then: Oxalosuccinate <=> 2-Oxoglutarate + CO2 (R00268, EC 1.1.1.42). Catalysed by isocitrate dehydrogenase: M636_16630. Alternatively: Isocitrate + NADP+ <=> 2-Oxoglutarate + CO2 + NADPH + H+ (R00267, EC 1.1.1.42). Catalysed by isocitrate dehydrogenase: M636_16630.

Proline biosynthesis, glutamate => proline (module M00015, complete in this genome):
Step 1: L-Glutamate => L-Glutamyl 5-phosphate. ATP + L-Glutamate <=> ADP + L-Glutamyl 5-phosphate (R00239, EC 2.7.2.11). Catalysed by glutamate 5-kinase: M636_18460.
Step 2: L-Glutamyl 5-phosphate => L-Glutamate 5-semialdehyde. L-Glutamate 5-semialdehyde + Orthophosphate + NADP+ <=> L-Glutamyl 5-phosphate + NADPH + H+ (R03313, EC 1.2.1.41). Catalysed by glutamate-5-semialdehyde dehydrogenase: M636_18455.
Step 3: L-Glutamate 5-semialdehyde => (S)-1-Pyrroline-5-carboxylate. L-Glutamate 5-semialdehyde <=> (S)-1-Pyrroline-5-carboxylate + H2O (R03314). Non-enzymatic.
Step 4: (S)-1-Pyrroline-5-carboxylate => L-Proline. L-Proline + NADP+ <=> (S)-1-Pyrroline-5-carboxylate + NADPH + H+ (R01251, EC 1.5.1.2). Catalysed by pyrroline-5-carboxylate reductase: M636_08840.

Arginine biosynthesis, ornithine => arginine (module M00844, complete in this genome):
Step 1: Carbamoyl phosphate + L-Ornithine => L-Citrulline. Carbamoyl phosphate + L-Ornithine <=> Orthophosphate + L-Citrulline (R01398, EC 2.1.3.3). Catalysed by ornithine carbamoyltransferase: M636_08540.
Step 2: L-Citrulline + L-Aspartate => N-(L-Arginino)succinate. ATP + L-Citrulline + L-Aspartate <=> AMP + Diphosphate + N-(L-Arginino)succinate (R01954, EC 6.3.4.5). Catalysed by argininosuccinate synthase: M636_23680.
Step 3: N-(L-Arginino)succinate => L-Arginine + Fumarate. N-(L-Arginino)succinate <=> Fumarate + L-Arginine (R01086, EC 4.3.2.1). Catalysed by argininosuccinate lyase / amino-acid N-acetyltransferase: M636_23685.

Cysteine biosynthesis, serine => cysteine (module M00021, complete in this genome):
Step 1: L-Serine => O-Acetyl-L-serine. L-Serine + Acetyl-CoA <=> O-Acetyl-L-serine + CoA (R00586, EC 2.3.1.30). Catalysed by serine O-acetyltransferase: cysE (M636_23260).
Step 2: O-Acetyl-L-serine + Hydrogen sulfide => L-Cysteine. O-Acetyl-L-serine + Hydrogen sulfide <=> L-Cysteine + Acetate (R00897, EC 2.5.1.47). Catalysed by cysteine synthase: M636_16925, M636_17775.

Isoleucine biosynthesis, pyruvate => 2-oxobutanoate (module M00535, partly present):
Step 1: Pyruvate => (R)-2-Methylmalate. Reaction R07399.
Step 2: (R)-2-Methylmalate => 2-Methylmaleate. (R)-2-Methylmalate <=> 2-Methylmaleate + H2O (R03896, EC 4.2.1.35). Catalysed by 3-isopropylmalate/(R)-2-methylmalate dehydratase large subunit: M636_20045; 3-isopropylmalate/(R)-2-methylmalate dehydratase small subunit: leuD (M636_20050).
Step 3: 2-Methylmaleate => D-erythro-3-Methylmalate. 2-Methylmaleate + H2O <=> D-erythro-3-Methylmalate (R03898, EC 4.2.1.35). Catalysed by 3-isopropylmalate/(R)-2-methylmalate dehydratase large subunit: M636_20045; 3-isopropylmalate/(R)-2-methylmalate dehydratase small subunit: leuD.
Step 4: D-erythro-3-Methylmalate => 2-Oxobutanoate. 2-Oxobutanoate + CO2 + NADH + H+ <=> D-erythro-3-Methylmalate + NAD+ (R00994, EC 1.1.1.85). Catalysed by 3-isopropylmalate dehydrogenase: M636_20040.

Cysteine biosynthesis, methionine => cysteine (module M00609, partly present):
Step 1: L-Methionine => S-Adenosyl-L-methionine. Orthophosphate + Diphosphate + S-Adenosyl-L-methionine <=> ATP + L-Methionine + H2O (R00177, EC 2.5.1.6). Catalysed by S-adenosylmethionine synthetase: M636_08895.
Step 2: S-Adenosyl-L-methionine => S-Adenosyl-L-homocysteine. Reaction R10404.
Step 3: S-Adenosyl-L-homocysteine => S-Ribosyl-L-homocysteine. S-Adenosyl-L-homocysteine + H2O <=> S-Ribosyl-L-homocysteine + Adenine (R00194, EC 3.2.2.9). Catalysed by adenosylhomocysteine nucleosidase: M636_04835, M636_19425.
Step 4: S-Ribosyl-L-homocysteine => L-Homocysteine. S-Ribosyl-L-homocysteine <=> (S)-4,5-Dihydroxypentane-2,3-dione + L-Homocysteine (R01291, EC 4.4.1.21). Catalysed by S-ribosylhomocysteine lyase: M636_09270.
Step 5: L-Homocysteine => L-Cystathionine. Reaction R10305.
Step 6: L-Cystathionine => L-Cysteine. Reaction R01001.

Formaldehyde assimilation, ribulose monophosphate pathway (module M00345, partly present):
Step 1: D-Ribulose 5-phosphate + Formaldehyde <=> D-arabino-Hex-3-ulose 6-phosphate. Reaction R05338.
Step 2: D-arabino-Hex-3-ulose 6-phosphate <=> D-Fructose 6-phosphate. Reaction R05339.
Step 3: D-Fructose 6-phosphate <=> D-Fructose 1,6-bisphosphate. ATP + D-Fructose 6-phosphate <=> ADP + D-Fructose 1,6-bisphosphate (R00756, EC 2.7.1.11). Catalysed by 6-phosphofructokinase 1: M636_23155.
Step 4: D-Fructose 1,6-bisphosphate <=> D-Glyceraldehyde 3-phosphate. D-Fructose 1,6-bisphosphate <=> Glycerone phosphate + D-Glyceraldehyde 3-phosphate (R01068, EC 4.1.2.13). Catalysed by fructose-bisphosphate aldolase, class II: M636_08930.

Further reactions:
  N-Acetyl-L-citrulline => L-Citrulline. N-Acetyl-L-citrulline + H2O <=> Acetate + L-Citrulline (R09107, EC 3.5.1.16). Catalysed by acetylornithine deacetylase: M636_23665.
  L-Threonine => 2-Oxobutanoate. L-Threonine <=> 2-Oxobutanoate + Ammonia (R00996, EC 4.3.1.19). Catalysed by threonine dehydratase: M636_21925.
  O-Phospho-L-homoserine => L-Threonine. O-Phospho-L-homoserine + H2O <=> L-Threonine + Orthophosphate (R01466, EC 4.2.3.1). Catalysed by threonine synthase: M636_19345.
  Prephenate => L-Arogenate. Oxaloacetate + L-Arogenate <=> L-Aspartate + Prephenate (R01731, EC 2.6.1.57). Catalysed by aromatic-amino-acid transaminase: M636_12330.
  L-Arogenate => L-Phenylalanine. L-Arogenate <=> L-Phenylalanine + H2O + CO2 (R00691, EC 4.2.1.51, 4.2.1.91). Catalysed by cyclohexadienyl dehydratase: M636_21910; chorismate mutase / prephenate dehydratase: pheA.
  D-Ribose 5-phosphate => 5-Phospho-alpha-D-ribose 1-diphosphate. ATP + D-Ribose 5-phosphate <=> AMP + 5-Phospho-alpha-D-ribose 1-diphosphate (R01049, EC 2.7.6.1). Catalysed by ribose-phosphate pyrophosphokinase: M636_18045.
  L-Aspartate 4-semialdehyde => L-2,4-Diaminobutanoate. L-Glutamate + L-Aspartate 4-semialdehyde <=> 2-Oxoglutarate + L-2,4-Diaminobutanoate (R06977, EC 2.6.1.76). Catalysed by diaminobutyrate-2-oxoglutarate transaminase: M636_12120, M636_13465.
  3-Methyl-2-oxobutanoic acid => alpha-Isopropylmalate. alpha-Isopropylmalate + CoA <=> Acetyl-CoA + 3-Methyl-2-oxobutanoic acid + H2O (R01213, EC 2.3.3.13). Catalysed by 2-isopropylmalate synthase: M636_20035.
  alpha-Isopropylmalate => (2R,3S)-3-Isopropylmalate. (2R,3S)-3-Isopropylmalate <=> alpha-Isopropylmalate (R10170, EC 4.2.1.33). Catalysed by 3-isopropylmalate/(R)-2-methylmalate dehydratase large subunit: M636_20045; 3-isopropylmalate/(R)-2-methylmalate dehydratase small subunit: leuD.
  (2R,3S)-3-Isopropylmalate => 4-Methyl-2-oxopentanoate. (2R,3S)-3-Isopropylmalate + NAD+ <=> 4-Methyl-2-oxopentanoate + CO2 + NADH + H+ (R10052, EC 1.1.1.85). Catalysed by 3-isopropylmalate dehydrogenase: M636_20040.
  L-Aspartate <=> Oxaloacetate. L-Aspartate + 2-Oxoglutarate <=> Oxaloacetate + L-Glutamate (R00355, EC 2.6.1.1). Catalysed by aspartate aminotransferase: M636_04100.
  L-Aspartate => L-Asparagine. ATP + L-Aspartate + L-Glutamine + H2O <=> AMP + Diphosphate + L-Asparagine + L-Glutamate (R00578, EC 6.3.5.4). Catalysed by asparagine synthase (glutamine-hydrolysing): asnB (M636_17650).
  L-Glutamate => L-Glutamine. ATP + L-Glutamate + Ammonia <=> ADP + Orthophosphate + L-Glutamine (R00253, EC 6.3.1.2). Catalysed by glutamine synthetase: glnA (M636_21190).
  L-Glutamine => L-Glutamate. 2 L-Glutamate + NADP+ <=> L-Glutamine + 2-Oxoglutarate + NADPH + H+ (R00114, EC 1.4.1.13). Catalysed by glutamate synthase (NADPH) large chain: gltB (M636_19400), gltB (M636_19410); glutamate synthase (NADPH) small chain: M636_15800, gltD (M636_19405), M636_19415.
  L-Threonine <=> Glycine. L-Threonine <=> Glycine + Acetaldehyde (R00751, EC 4.1.2.48). Catalysed by threonine aldolase: M636_04455.
  Glycine <=> L-Serine. 5,10-Methylenetetrahydrofolate + Glycine + H2O <=> Tetrahydrofolate + L-Serine (R00945, EC 2.1.2.1). Catalysed by glycine hydroxymethyltransferase: M636_03465, glyA (M636_18265).
  L-Serine => Pyruvate. L-Serine <=> Pyruvate + Ammonia (R00220, EC 4.3.1.17, 4.3.1.19). Catalysed by L-serine dehydratase: M636_00595, M636_12425; threonine dehydratase: M636_21925.
  2-Oxoglutarate <=> L-Glutamate. L-Alanine + 2-Oxoglutarate <=> Pyruvate + L-Glutamate (R00258, EC 2.6.1.2). Catalysed by alanine-synthesizing transaminase: M636_17040.
  (S)-1-Pyrroline-5-carboxylate => L-Proline. L-Proline + NAD+ <=> (S)-1-Pyrroline-5-carboxylate + NADH + H+ (R01248, EC 1.5.1.2). Catalysed by pyrroline-5-carboxylate reductase: M636_08840.
  O-Phospho-L-serine => L-Cysteine. O-Phospho-L-serine + Hydrogen sulfide <=> L-Cysteine + Orthophosphate (R07274, EC 2.5.1.47). Catalysed by cysteine synthase: M636_16925, M636_17775.
  L-Phenylalanine => L-Tyrosine. Tetrahydrobiopterin + L-Phenylalanine + Oxygen <=> Dihydrobiopterin + L-Tyrosine + H2O (R01795, EC 1.14.16.1). Catalysed by phenylalanine-4-hydroxylase: phhA (M636_02105).
  L-Histidinol => L-Histidine. L-Histidinol + 2 NAD+ + H2O <=> L-Histidine + 2 NADH + 2 H+ (R01158, EC 1.1.1.23). Catalysed by histidinol dehydrogenase: hisD.
  L-Leucine <=> 4-Methyl-2-oxopentanoate. L-Leucine + 2-Oxoglutarate <=> 4-Methyl-2-oxopentanoate + L-Glutamate (R01090, EC 2.6.1.42). Catalysed by branched-chain amino acid aminotransferase: M636_21935.

Modules complete in this genome:
  Valine/isoleucine biosynthesis, pyruvate => valine / 2-oxobutanoate => isoleucine (M00019)
  Serine biosynthesis, glycerate-3P => serine (M00020)
  Cysteine biosynthesis, serine => cysteine (M00021)
  Shikimate pathway, phosphoenolpyruvate + erythrose-4P => chorismate (M00022)
  Tryptophan biosynthesis, chorismate => tryptophan (M00023)
  Phenylalanine biosynthesis, chorismate => phenylpyruvate => phenylalanine (M00024)
  Tyrosine biosynthesis, chorismate => HPP => tyrosine (M00025)
  Histidine biosynthesis, PRPP => histidine (M00026)
  Ornithine biosynthesis, glutamate => ornithine (M00028)
  Ectoine biosynthesis, aspartate => ectoine (M00033)
  Citrate cycle, first carbon oxidation, oxaloacetate => 2-oxoglutarate (M00010)
  Glycolysis, core module involving three-carbon compounds (M00002)
  PRPP biosynthesis, ribose-5P => PRPP (M00005)
  Pentose phosphate pathway, non-oxidative phase, fructose-6P => ribose-5P (M00007)
  Proline biosynthesis, glutamate => proline (M00015)
  Lysine biosynthesis, succinyl-DAP pathway, aspartate => lysine (M00016)
  Methionine biosynthesis, aspartate => homoserine => methionine (M00017)
  Threonine biosynthesis, aspartate => homoserine => threonine (M00018)
  Isoleucine biosynthesis, threonine => 2-oxobutanoate => isoleucine (M00570)
  Leucine biosynthesis, 2-oxoisovalerate => 2-oxoisocaproate (M00432)
  Arginine biosynthesis, ornithine => arginine (M00844)
